Cardiolipin Biosynthesis CL(10:0/i-19:0/20:0/i-24:0) (SMP0605706)

Organism: Rattus norvegicus
Category: Metabolite Pathway / Metabolic
Propagated by homology from SMP0182209

Summary:
Cardiolipin (CL) is an important component of the inner mitochondrial membrane where it constitutes about 20% of the total lipid composition. It is essential for the optimal function of numerous enzymes that are involved in mitochondrial energy metabolism (Wikipedia). Cardiolipin biosynthesis occurs mainly in the mitochondria, but there also exists an alternative synthesis route for CDP-diacylglycerol that takes place in the endoplasmic reticulum. This second route may supplement this pathway. All membrane-localized enzymes are coloured dark green in the image. First, dihydroxyacetone phosphate (or glycerone phosphate) from glycolysis is used by the cytosolic enzyme glycerol-3-phosphate dehydrogenase [NAD(+)] to synthesize sn-glycerol 3-phosphate. Second, the mitochondrial outer membrane enzyme glycerol-3-phosphate acyltransferase esterifies an acyl-group to the sn-1 position of sn-glycerol 3-phosphate to form 1-acyl-sn-glycerol 3-phosphate (lysophosphatidic acid or LPA). Third, the enzyme 1-acyl-sn-glycerol-3-phosphate acyltransferase converts LPA into phosphatidic acid (PA or 1,2-diacyl-sn-glycerol 3-phosphate) by esterifying an acyl-group to the sn-2 position of the glycerol backbone. PA is then transferred to the inner mitochondrial membrane to continue cardiolipin synthesis. Fourth, magnesium-dependent phosphatidate cytidylyltransferase catalyzes the conversion of PA into CDP-diacylglycerol. Fifth, CDP-diacylglycerol--glycerol-3-phosphate 3-phosphatidyltransferase synthesizes phosphatidylglycerophosphate (PGP). Sixth, phosphatidylglycerophosphatase and protein-tyrosine phosphatase dephosphorylates PGP to form phosphatidylglycerol (PG). Last, cardiolipin synthase catalyzes the synthesis of cardiolipin by transferring a phosphatidyl group from a second CDP-diacylglycerol to PG. It requires a divalent metal cation cofactor.

References:
PMID 15057822, PMID 22673903, PMID 15489334, PMID 15632090